Generated by homology with MetaCyc database (JunGeng/Microbiota-D3): purine deoxyribonucleosides salvage
Organism: Bacteroides ovatus
3 reactions and 3 genes.

1. dGMP kinase;deoxyguanylate kinase (GMKALT-RXN), EC 2.7.4.13, 2.7.4.12
   ATP + dGMP <=> ADP + dGDP  (system)
   Genes: gmk

2. dGDP kinase (DGDPKIN-RXN), EC 2.7.4.6
   ATP + dGDP => ADP + dGTP  (system)
   Genes: ndk or Bovatus_RS22720

3. dADP kinase (DADPKIN-RXN), EC 2.7.4.6
   ATP + dADP => ADP + dATP  (system)
   Genes: ndk

Genes: gmk, ndk, Bovatus_RS22720